One subsystem of Path2Models BMID000000142551, a genome-scale metabolic model of Escherichia coli O104:H4 (strain 2009EL-2050): 10 reactions and 8 genes.
The model assigns no subsystems; reactions are grouped by the KEGG pathway of their KEGG reaction, so a group may be only a fragment of its pathway. Arrows are two-way because the pipeline did not curate directions.

1. 5,10-Methylenetetrahydrofolate:glycine hydroxymethyltransferase, EC 2.1.2.1
   (6R)-5,10-methylenetetrahydrofolate + H2O + glycine <=> L-serine + (6S)-5,6,7,8-tetrahydrofolate  (intracellular)
   Genes: O3M_06705 or O3M_04985

2. (5-Glutamyl)-peptide:amino-acid 5-glutamyltransferase, EC 2.3.2.2
   H2O + gamma-Glutamyl-beta-cyanoalanine <=> H(+) + 3-cyano-L-alaninate + L-glutamate  (intracellular)
   Genes: O3M_01875

3. gamma-Glutamyl-beta-aminopropiononitrile amidohydrolase, EC 2.3.2.2
   H2O + gamma-glutamyl-beta-aminopropiononitrile <=> β-aminopropionitrile + L-glutamate  (intracellular)
   Genes: O3M_01875

4. RXN-5341.c, EC 3.2.1.21
   H2O + linamarin <=> beta-D-glucose + 2-hydroxy-2-methylpropanenitrile  (intracellular)
   Genes: O3M_08735

5. RXN-9674.c, EC 3.2.1.21
   beta-D-glucose + (2R)-2-hydroxy-2-methylbutanenitrile <=> lotaustralin + H2O  (intracellular)
   Genes: O3M_08735

6. RXN-9588.c, EC 3.2.1.-, 3.2.1.21
   H2O + dhurrin <=> beta-D-glucose + (S)-4-hydroxymandelonitrile  (intracellular)
   Genes: O3M_08735

7. amygdalin beta-glucosidase, EC 3.2.1.117, 3.2.1.21
   H2O + (R)-amygdalin <=> (R)-prunasin + D-glucopyranose  (intracellular)
   Genes: O3M_08735

8. (R)-Prunasin beta-D-glucohydrolase, EC 3.2.1.118, 3.2.1.21
   H2O + (R)-prunasin <=> mandelonitrile + D-glucopyranose  (intracellular)
   Genes: O3M_08735

9. L-aspartate:ammonia ligase (AMP-forming), EC 6.3.1.1, 6.3.5.4
   H(+) + diphosphate(3-) + AMP + L-asparagine zwitterion <=> NH4(+) + ATP + L-aspartate(1-)  (intracellular)
   Genes: O3M_25020 or O3M_04710 or O3M_11095 or O3M_18250

10. L-Asparagine amidohydrolase, EC 3.5.1.1, 3.5.1.38, 3.5.5.4
   NH4(+) + L-aspartate(1-) <=> L-asparagine zwitterion + H2O  (intracellular)
   Genes: O3M_04710 or O3M_11095 or O3M_18250 or O3M_25020

Subsystem: Cyanoamino acid metabolism